One subsystem of AGORA2 Salmonella enterica subsp enterica serovar Anatum str 06 0532, a genome-scale metabolic model of Salmonella enterica subsp enterica serovar Anatum str 06 0532, version 2.01: 16 reactions and 27 genes.

- 5-hydroxy-L-tryptophan + H+ -> CO2 + Serotonin in the cytosol. 5-Hydroxy-L-Tryptophan Decarboxy-Lyase (EC 4.1.1.28), encoded by WP_024155381.1 or L089_RS0102040.
- 5-hydroxykynurenine + H+ -> 5-Hydroxykynurenamine + CO2 in the cytosol. 5-Hydroxykynurenamine Decarboxy-Lyase (EC 4.1.1.28), encoded by WP_024155381.1 or L089_RS0102040.
- 2 Acetyl-CoA <-> Acetoacetyl-CoA + CoA in the cytosol. Acetyl Coenzyme A C-Acetyltransferase (EC 2.3.1.9), encoded by (WP_000438778.1 or L089_RS0106720 or WP_001248130.1 or L089_RS0101390) or (WP_020899182.1 or L089_RS0121695 or L089_RS0106720 or L089_RS0101390).
- chorismate + L-glutamine -> anthranilate + L-glutamate + H+ + Pyruvate in the cytosol. anthranilate synthase (EC 4.1.3.27), encoded by 1328326.3.3355_2_5.peg or 1328326.3.3356_1.peg.
- anthranilate + 5-Phospho-alpha-D-ribose 1-diphosphate -> Diphosphate + N-(5-Phospho-D-ribosyl)anthranilate in the cytosol. anthranilate phosphoribosyltransferase (EC 2.4.2.18), encoded by 1328326.3.3355_2_5.peg.
- N-(5-Phospho-D-ribosyl)anthranilate <-> 1-(2-Carboxyphenylamino)-1-deoxy-D-ribulose 5-phosphate in the cytosol. phosphoribosylanthranilate isomerase (EC 5.3.1.24), encoded by 1328326.3.3354_9_6.peg.
- 1-(2-Carboxyphenylamino)-1-deoxy-D-ribulose 5-phosphate + H+ -> C-(3-Indolyl)-glycerol 3-phosphate + CO2 + H2O in the cytosol. indole-3-glycerol-phosphate synthase (EC 4.1.1.48), encoded by 1328326.3.3354_9_6.peg.
- C-(3-Indolyl)-glycerol 3-phosphate + L-serine -> Glyceraldehyde 3-phosphate + H2O + L-tryptophan in the cytosol. tryptophan synthase (indoleglycerol phosphate) (EC 4.2.1.20), encoded by 1328326.3.3352_10.peg or 1328326.3.3353_11.peg.
- C-(3-Indolyl)-glycerol 3-phosphate <-> Glyceraldehyde 3-phosphate + Indole in the cytosol. (1S,2R)-1-C-(indol-3-yl)glycerol 3-phosphate (EC 4.2.1.20), encoded by (L089_RS0116700 and L089_RS0116705) or L089_RS0113060.
- Indole + L-serine -> H2O + L-tryptophan in the cytosol. tryptophan synthase (indole) (EC 4.2.1.122, 4.2.1.20), encoded by (L089_RS0116705 and L089_RS0116700) or L089_RS0113060.
- H+ + L-tryptophan -> CO2 + Tryptamine in the cytosol. L-Tryptophan Decarboxy-Lyase (EC 4.1.1.28), encoded by L089_RS0102040 or WP_024155381.1.
- chorismate + Ammonium -> anthranilate + H2O + H+ + Pyruvate in the cytosol. anthranilate synthase 2 (EC 4.1.3.27), encoded by (L089_RS0116715 and L089_RS0116720) or (L089_RS0113040 or WP_023243013.1).
- 5-(beta-Formylethyl)-4,6-dihydroxypicolinate + H2O + NADP+ <-> 5-(beta-Carboxyethyl)-4,6-dihydroxypicolinate + 2 H+ + NADPH in the cytosol. 5-(2-Formylethyl)-4,6-dihydroxypicolinate: NADP+ Oxidoreductase, encoded by WP_001289138.1 or L089_RS0111985 or WP_000799937.1.
- 5-(beta-Formylethyl)-4,6-dihydroxypicolinate + H2O + NAD+ <-> 5-(beta-Carboxyethyl)-4,6-dihydroxypicolinate + 2 H+ + NADH in the cytosol. 5-(2-Formylethyl)-4,6-dihydroxypicolinate: NAD+ Oxidoreductase, encoded by L089_RS0111985 or WP_000799937.1 or WP_001289138.1.
- 2 3-hydroxyanthranilate + 4 O2 -> Cinnavalininate + 2 Hydrogen peroxide + 4 H+ + 2 superoxide in the cytosol. Catalase (EC 1.11.1.6), encoded by WP_000019105.1 or L089_RS0102010 or L089_RS0119520.
- cis,cis-2-amino-3-(3-oxoprop-1-enyl)but-2-enedioate + H+ -> 2-aminomuconate 6-semialdehyde(1-) + CO2 in the cytosol. Picolinic Acid Decarboxylase (EC 4.1.1.45), encoded by WP_024155512.1.

Subsystem: Tryptophan metabolism